One subsystem of LPlantarum (Anna-cell/mimeco), a genome-scale metabolic model of an organism or community that the file does not name: 9 reactions and 6 genes.

1. L-Tryptophan:2-oxoglutarate aminotransferase, EC 2.6.1.1, 2.6.1.57, 2.6.1.27
   2-Oxoglutarate + L-Tryptophan ⇌ L-Glutamate + Indolepyruvate  (cytosol)
   Genes: WP_003642620.1 or WP_003643296.1 or WP_016511714.1 or WP_025015639.1
   KEGG R00684; MetaNetX MNXR104947

2. 5-Hydroxy-L-tryptophan:2-oxoglutarate aminotransferase, EC 2.6.1.1, 2.6.1.57, 2.6.1.27
   2-Oxoglutarate + 5-Hydroxy-L-tryptophan ⇌ L-Glutamate + 5-Hydroxyindolepyruvate  (cytosol)
   Genes: WP_003642620.1 or WP_003643296.1 or WP_016511714.1 or WP_025015639.1
   MetaNetX MNXR107675

3. Indolelactate:NAD+ oxidoreductase, EC 1.1.1.110, 1.1.1.222
   NAD + Indolelactate ⇌ H+ + NADH + Indolepyruvate  (cytosol)
   Genes: WP_003640741.1 or WP_003641121.1
   KEGG R01971; MetaNetX MNXR107253

4. Phenyllactate:NAD+ oxidoreductase, EC 1.1.1.110, 1.1.1.222
   NAD + PLCT ⇌ H+ + NADH + Phenylpyruvate  (cytosol)
   Genes: WP_003640741.1 or WP_003641121.1
   MetaNetX MNXR106955

5. Phenyllactate:NADP+ oxidoreductase, EC 1.1.1.110, 1.1.1.222
   NADP + PLCT ⇌ H+ + NADPH + Phenylpyruvate  (cytosol)
   Genes: WP_003640741.1 or WP_003641121.1
   MetaNetX MNXR106956

6. 4-hydroxyphenyllactate:NAD+ oxidoreductase, EC 1.1.1.110, 1.1.1.222
   NAD + HPL ⇌ H+ + NADH + p-hydroxyphenylpyruvate  (cytosol)
   Genes: WP_003640741.1 or WP_003641121.1
   KEGG R03336; MetaNetX MNXR94842

7. (R)-3-(4-hydroxyphenyl)lactate:NAD+ 2-oxidoreductase, EC 1.1.1.110, 1.1.1.222
   NAD + (R)-3-(4-Hydroxyphenyl)lactate ⇌ H+ + NADH + p-hydroxyphenylpyruvate  (cytosol)
   Genes: WP_003640741.1 or WP_003641121.1
   KEGG R03337; MetaNetX MNXR108103

8. 4-Hydroxyphenyllactate:NADP+ oxidoreductase, EC 1.1.1.110, 1.1.1.222
   NADP + HPL ⇌ H+ + NADPH + p-hydroxyphenylpyruvate  (cytosol)
   Genes: WP_003640741.1 or WP_003641121.1
   KEGG R03338; MetaNetX MNXR108104

9. (R)-3-(4-hydroxyphenyl)lactate:NADP+ 2-oxidoreductase, EC 1.1.1.110, 1.1.1.222
   NADP + (R)-3-(4-Hydroxyphenyl)lactate ⇌ H+ + NADPH + p-hydroxyphenylpyruvate  (cytosol)
   Genes: WP_003640741.1 or WP_003641121.1
   KEGG R03339; MetaNetX MNXR108105

Genes: WP_003642620.1, WP_003643296.1, WP_016511714.1, WP_025015639.1, WP_003640741.1, WP_003641121.1

Subsystem: L-tryptophan degradation IV (via indole-3-lactate)